Gut microbiome atlas model msp_0410: Purine metabolism
Organism: Clostridiales bacterium CIM:MAG 131 (metagenomic species pangenome msp_0410)
61 reactions.
The model file names no subsystems; reactions are grouped by the subsystem or pathway that their identifiers have in BiGG, VMH, KEGG or MetaCyc, so a group may be only a fragment of its pathway.

reaction | equation | compartment | EC | gene rule | PMID
rxn00062: ATP phosphohydrolase (protein-secreting) | H2O + ATP => ADP + Phosphate + H+ | cytosol | 3.6.1.3, 3.6.1.5, 3.6.1.8, 3.6.1.15, 3.6.3.1, 3.6.3.2, 3.6.3.3, 3.6.3.4, 3.6.3.5, 3.6.3.6, 3.6.3.7, 3.6.3.8, 3.6.3.9, 3.6.3.10, 3.6.3.11, 3.6.3.12, 3.6.3.14, 3.6.3.15, 3.6.3.16, 3.6.3.17, 3.6.3.18, 3.6.3.19, 3.6.3.20, 3.6.3.21, 3.6.3.22, 3.6.3.23, 3.6.3.24, 3.6.3.25, 3.6.3.26, 3.6.3.27, 3.6.3.28, 3.6.3.29, 3.6.3.30, 3.6.3.31, 3.6.3.32, 3.6.3.33, 3.6.3.34, 3.6.3.35, 3.6.3.36, 3.6.3.37, 3.6.3.38, 3.6.3.39, 3.6.3.40, 3.6.3.41, 3.6.3.42, 3.6.3.43, 3.6.3.44, 3.6.3.46, 3.6.3.47, 3.6.3.48, 3.6.3.49, 3.6.3.50, 3.6.3.51, 3.6.3.52, 3.6.3.53, 3.6.4.1, 3.6.4.2, 3.6.4.3, 3.6.4.4, 3.6.4.5, 3.6.4.6, 3.6.4.7, 3.6.4.8, 3.6.4.9, 3.6.4.10, 3.6.4.11, 3.6.1.- | - | -
rxn00065: ATP pyrophosphate-lyase (cyclizing) | ATP => PPi + cAMP | cytosol | 4.6.1.1 | - | -
rxn00097: ATP:AMP phosphotransferase | ATP + AMP <=> 2 ADP | cytosol | 2.7.4.3 | - | -
rxn00132: Adenosine 5'-monophosphate phosphohydrolase | H2O + AMP => Phosphate + H+ + Adenosine | cytosol | 3.1.3.5, 3.1.3.5 | - | -
rxn00927: Adenosine ribohydrolase | H2O + Adenosine <=> D-Ribose + Adenine | cytosol | 3.2.2.1, 3.2.2.7, 3.2.2.8 | - | -
rxn01226: Guanosine ribohydrolase | H2O + Guanosine <=> D-Ribose + Guanine | cytosol | 3.2.2.1, 3.2.2.8 | - | -
rxn01299: Inosine ribohydrolase | H2O + Inosine <=> D-Ribose + HYXN | cytosol | 3.2.2.1, 3.2.2.2, 3.2.2.8 | - | -
rxn01545: Xanthosine ribohydrolase | H2O + Xanthosine <=> D-Ribose + XAN | cytosol | 3.2.2.1, 3.2.2.8 | - | -
rxn01544: XMP:pyrophosphate phosphoribosyltransferase | PRPP + XAN => PPi + XMP | cytosol | 2.4.2.22, 2.4.2.8 | - | -
rxn00834: IMP:NAD+ oxidoreductase | H2O + NAD + IMP <=> NADH + H+ + XMP | cytosol | 1.1.1.205 | - | -
rxn00916: Xanthosine-5'-phosphate:ammonia ligase (AMP-forming) | ATP + NH3 + XMP <=> PPi + AMP + H+ + GMP | cytosol | 6.3.4.1, 6.3.5.2 | - | -
rxn00239: ATP:(d)GMP phosphotransferase | ATP + GMP <=> ADP + GDP | cytosol | 2.7.4.8 | - | -
rxn00913: Guanosine 5'-monophosphate phosphohydrolase | H2O + GMP => Phosphate + H+ + Guanosine | cytosol | 3.1.3.5, 3.1.3.5 | - | -
rxn01548: guanosine:orthophosphate ribosyltransferase | Phosphate + H+ + Guanosine <=> Guanine + Ribose 1-phosphate | cytosol | 2.4.2.1, 2.4.2.15 | - | -
rxn00915: GMP:pyrophosphate phosphoribosyltransferase | PRPP + Guanine => PPi + GMP | cytosol | 2.4.2.7, 2.4.2.8, 2.4.2.22 | - | -
rxn01446: Deoxyguanosine:orthophosphate ribosyltransferase | Phosphate + H+ + Deoxyguanosine <=> Guanine + deoxyribose-1-phosphate | cytosol | 2.4.2.1, 2.4.2.4 | - | -
rxn01859: Deoxyadenosine:orthophosphate ribosyltransferase | Phosphate + H+ + Deoxyadenosine <=> Adenine + deoxyribose-1-phosphate | cytosol | 2.4.2.1, 2.4.2.4 | - | -
rxn00139: AMP:pyrophosphate phosphoribosyltransferase | PRPP + Adenine => PPi + AMP | cytosol | 2.4.2.7, 2.4.2.8 | - | -
rxn00926: Adenine aminohydrolase | H2O + H+ + Adenine => NH3 + HYXN | cytosol | 3.5.4.2 | - | -
rxn00836: IMP:pyrophosphate phosphoribosyltransferase | PRPP + HYXN => PPi + IMP | cytosol | 2.4.2.8 | - | -
rxn00831: Inosine 5'-monophosphate phosphohydrolase | H2O + IMP => Phosphate + H+ + Inosine | cytosol | 3.1.3.5, 3.1.3.5 | - | -
rxn01358: inosine:orthophosphate ribosyltransferase | Phosphate + H+ + Inosine <=> HYXN + Ribose 1-phosphate | cytosol | 2.4.2.1, 2.4.2.15 | - | -
rxn01985: Deoxyinosine:orthophosphate ribosyltransferase | Phosphate + H+ + Deoxyinosine <=> HYXN + deoxyribose-1-phosphate | cytosol | 2.4.2.1, 2.4.2.4 | - | -
rxn01138: Adenosine:orthophosphate ribosyltransferase | Phosphate + H+ + Adenosine <=> Adenine + Ribose 1-phosphate | cytosol | 2.4.2.1 | - | -
rxn01649: Xanthosine:orthophosphate ribosyltransferase | Phosphate + H+ + Xanthosine <=> XAN + Ribose 1-phosphate | cytosol | 2.4.2.1 | - | -
rxn00832: IMP 1,2-hydrolase (decyclizing) | H2O + IMP <=> FAICAR | cytosol | 3.5.4.10 | - | -
rxn00838: IMP:L-aspartate ligase (GDP-forming) | GTP + L-Aspartate + IMP <=> Phosphate + GDP + 2 H+ + Adenylosuccinate | cytosol | 6.3.4.4 | - | -
rxn00800: N6-(1,2-Dicarboxyethyl)AMP AMP-lyase | Adenylosuccinate <=> AMP + Fumarate | cytosol | 4.3.2.2 | - | -
rxn03136: 1-(5'-Phosphoribosyl)-5-amino-4-(N-succinocarboxamide)-imidazole | SAICAR <=> Fumarate + AICAR | cytosol | 4.3.2.2 | - | -
rxn03137: 10-Formyltetrahydrofolate:5'-phosphoribosyl-5-amino-4- | 10-Formyltetrahydrofolate + AICAR => Tetrahydrofolate + FAICAR | cytosol | 2.1.2.3 | - | -
rxn00917: Xanthosine-5'-phosphate:L-glutamine amido-ligase (AMP-forming) | H2O + ATP + L-Glutamine + XMP => PPi + AMP + L-Glutamate + H+ + GMP | cytosol | 6.3.5.2 | - | -
rxn01961: Xanthosine 5'-phosphate phosphohydrolase | H2O + XMP => Phosphate + H+ + Xanthosine | cytosol | 3.1.3.5, 3.1.3.5 | - | -
rxn00301: Guanosine 5'-triphosphate pyrophosphohydrolase | H2O + GTP => PPi + GMP | cytosol | 3.6.1.8, 3.6.1.19 | - | -
rxn00303: ATP:GTP 3'-pyrophosphotransferase | ATP + GTP => AMP + Guanosine 5'-triphosphate,3'-diphosphate | cytosol | 2.7.6.5 | - | -
rxn02449: Guanosine 3'-diphosphate 5'-triphosphate 5'-phosphohydrolase | H2O + Guanosine 5'-triphosphate,3'-diphosphate => Phosphate + H+ + Guanosine 3',5'-bis(diphosphate) | cytosol | 3.6.1.11, 3.6.1.40 | - | -
rxn00242: Guanosine-3',5'-bis(diphosphate) 3'-pyrophosphohydrolase | H2O + Guanosine 3',5'-bis(diphosphate) => PPi + GDP | cytosol | 3.1.7.2 | - | -
rxn00304: GTP:pyruvate O2-phosphotransferase | GDP + Phosphoenolpyruvate => Pyruvate + GTP | cytosol | 2.7.1.40 | - | -
rxn00307: GTP pyrophosphate-lyase (cyclizing) | GTP => PPi + cGMP | cytosol | 4.6.1.1, 4.6.1.2 | - | -
rxn00514: Inosine 5'-triphosphate pyrophosphohydrolase | H2O + ITP => PPi + IMP | cytosol | 3.6.1.8, 3.6.1.19 | - | -
rxn00775: ADPribose ribophosphohydrolase | H2O + ADPribose => AMP + ribose-5-phosphate | cytosol | 3.6.1.13 | - | -
rxn00790: 5-Phosphoribosylamine:pyrophosphate phosphoribosyltransferase | H2O + L-Glutamine + PRPP => PPi + L-Glutamate + 5-Phosphoribosylamine | cytosol | 2.4.2.14 | - | -
rxn02895: 5-Phospho-D-ribosylamine:glycine ligase (ADP-forming) | ATP + Glycine + 5-Phosphoribosylamine => ADP + Phosphate + H+ + GAR | cytosol | 6.3.4.13 | - | -
rxn03004: 10-Formyltetrahydrofolate:5'-phosphoribosylglycinamide | 10-Formyltetrahydrofolate + GAR => H+ + Tetrahydrofolate + N-Formyl-GAR | cytosol | 2.1.2.2 | - | -
rxn03084: 5'-Phosphoribosylformylglycinamide:L-glutamine amido-ligase | H2O + ATP + L-Glutamine + N-Formyl-GAR => ADP + Phosphate + L-Glutamate + H+ + 5'-Phosphoribosylformylglycinamidine | cytosol | 6.3.5.3 | - | -
rxn02937: 2-(Formamido)-N1-(5-phosphoribosyl)acetamidine cyclo-ligase | ATP + 5'-Phosphoribosylformylglycinamidine <=> ADP + Phosphate + H+ + AIR | cytosol | 6.3.3.1 | - | -
rxn01962: XTP pyrophosphohydrolase | H2O + XTP => PPi + XMP | cytosol | 3.6.1.19 | - | -
rxn02518: 2'-Deoxyinosine-5'-triphosphate pyrophosphohydrolase | H2O + dITP => PPi + dIMP | cytosol | 3.6.1.19 | - | -
rxn02521: 2',3'-Cyclic AMP 3'-nucleotidohydrolase | H2O + 2',3'-Cyclic AMP => 3'-AMP | cytosol | 3.1.4.16 | - | -
rxn01139: 3'-Adenosine monophosphate phosphohydrolase | H2O + 3'-AMP => Phosphate + H+ + Adenosine | cytosol | 3.1.3.6 | - | -
rxn03039: 1-(5'-Phosphoribosyl)-5-amino-4-imidazolecarboxamide:pyrophosphate | PRPP + 5-Amino-4-imidazolecarboxyamide => PPi + AICAR | cytosol | 2.4.2.7 | - | -
rxn03147: 1-(5-Phosphoribosyl)-5-amino-4-carboxyimidazole:L-aspartate ligase | ATP + L-Aspartate + 5'-Phosphoribosyl-4-carboxy-5-aminoimidazole => ADP + Phosphate + 2 H+ + SAICAR | cytosol | 6.3.2.6 | - | -
rxn03483: 2',3'-Cyclic GMP 3'-nucleotidohydrolase | H2O + 2',3'-Cyclic GMP => Gp | cytosol | 3.1.4.16 | - | -
rxn01549: Guanosine 3'-phosphate phosphohydrolase | H2O + Gp => Phosphate + H+ + Guanosine | cytosol | 3.1.3.6 | - | -
rxn05115: 5-carboxyamino-1-(5-phospho-D-ribosyl)imidazole carboxymutase | 5'-Phosphoribosyl-4-carboxy-5-aminoimidazole => H+ + 5-phosphoribosyl-5-carboxyaminoimidazole | cytosol | 5.4.99.18 | - | -
rxn05233: Ribonucleotide reductase: GDP | GDP + trdrd => H2O + dGDP + trdox | cytosol | 1.17.4.1 | - | -
rxn01354: dATP:pyruvate O2-phosphotransferase | Phosphoenolpyruvate + dGDP => Pyruvate + dGTP | cytosol | 2.7.1.40 | - | -
rxn01351: 2'-Deoxyguanosine 5'-triphosphate pyrophosphohydrolase | H2O + dGTP => PPi + dGMP | cytosol | 3.6.1.19 | - | -
rxn01445: 2'-Deoxyguanosine 5'-monophosphate phosphohydrolase | H2O + dGMP => Phosphate + H+ + Deoxyguanosine | cytosol | 3.1.3.5, 3.1.3.5 | - | -
rxn01352: dGTP triphosphohydrolase | H+ + Deoxyguanosine + Triphosphate => H2O + dGTP | cytosol | 3.1.5.1 | - | -
rxn01509: ATP:(d)GMP phosphotransferase | ATP + dGMP <=> ADP + dGDP | cytosol | 2.7.4.12, 2.7.4.8 | - | -
rxn05234: Ribonucleotide reductase: GTP | GTP + trdrd => H2O + dGTP + trdox | cytosol | 1.17.4.2 | - | -